Cardiolipin Biosynthesis CL(i-16:0/a-17:0/i-19:0/21:0) (PW578785)

Organism: Bos taurus
Category: Metabolic
Propagated by homology from PW375114

Summary
Cardiolipin (CL) is an important component of the inner mitochondrial membrane where it constitutes about 20% of the total lipid composition. It is essential for the optimal function of numerous enzymes that are involved in mitochondrial energy metabolism (Wikipedia). Cardiolipin biosynthesis occurs mainly in the mitochondria, but there also exists an alternative synthesis route for CDP-diacylglycerol that takes place in the endoplasmic reticulum. This second route may supplement this pathway. All membrane-localized enzymes are coloured dark green in the image. First, dihydroxyacetone phosphate (or glycerone phosphate) from glycolysis is used by the cytosolic enzyme glycerol-3-phosphate dehydrogenase [NAD(+)] to synthesize sn-glycerol 3-phosphate. Second, the mitochondrial outer membrane enzyme glycerol-3-phosphate acyltransferase esterifies an acyl-group to the sn-1 position of sn-glycerol 3-phosphate to form 1-acyl-sn-glycerol 3-phosphate (lysophosphatidic acid or LPA). Third, the enzyme 1-acyl-sn-glycerol-3-phosphate acyltransferase converts LPA into phosphatidic acid (PA or 1,2-diacyl-sn-glycerol 3-phosphate) by esterifying an acyl-group to the sn-2 position of the glycerol backbone. PA is then transferred to the inner mitochondrial membrane to continue cardiolipin synthesis. Fourth, magnesium-dependent phosphatidate cytidylyltransferase catalyzes the conversion of PA into CDP-diacylglycerol. Fifth, CDP-diacylglycerol--glycerol-3-phosphate 3-phosphatidyltransferase synthesizes phosphatidylglycerophosphate (PGP). Sixth, phosphatidylglycerophosphatase and protein-tyrosine phosphatase dephosphorylates PGP to form phosphatidylglycerol (PG). Last, cardiolipin synthase catalyzes the synthesis of cardiolipin by transferring a phosphatidyl group from a second CDP-diacylglycerol to PG. It requires a divalent metal cation cofactor.

Reactions among these elements
1. Dihydroxyacetone phosphate + NADH => Glycerol 3-phosphate + NAD; catalysed by Glycerol-3-phosphate dehydrogenase [NAD(+)], cytoplasmic (GPD1)

Proteins
Glycerol-3-phosphate dehydrogenase [NAD(+)], cytoplasmic (GPD1, Q5EA88); Glycerol-3-phosphate dehydrogenase [NAD(+)], cytoplasmic (GPD1, Q2HJE6); Phosphatidate cytidylyltransferase 2 (CDS2, A0JNC1); CDP-diacylglycerol--glycerol-3-phosphate 3-phosphatidyltransferase, mitochondrial (PGS1, Q2KJ28); Glycerol-3-phosphate acyltransferase; 1-Acyl-sn-glycerol-3-phosphate acyltransferase epsilon; Phosphatidylglycerophosphatase and protein-tyrosine phosphatase 1; Cardiolipin synthase

Genes in the diagram
GPAM, AGPAT4, PTPMT1, CRLS1

Metabolites
Anteisoheptadecanoyl-CoA; CDP-DG(i-16:0/a-17:0); Coenzyme A; Cytidine monophosphate; Cytidine triphosphate; Dihydroxyacetone phosphate; Glycerol 3-phosphate; Hydrogen Ion; Isohexadecanoyl-CoA; NAD; NADH; PG(16:0/16:0); Phosphate; Pyrophosphate; Water